Cardiolipin Biosynthesis CL(i-15:0/16:0/i-19:0/i-21:0) (SMP0316054, PW321719)

Organism: Mus musculus
Category: Metabolite Pathway / Metabolic
Propagated by homology from PW237857

Summary
Cardiolipin (CL) is an important component of the inner mitochondrial membrane where it constitutes about 20% of the total lipid composition. It is essential for the optimal function of numerous enzymes that are involved in mitochondrial energy metabolism (Wikipedia). Cardiolipin biosynthesis occurs mainly in the mitochondria, but there also exists an alternative synthesis route for CDP-diacylglycerol that takes place in the endoplasmic reticulum. This second route may supplement this pathway. All membrane-localized enzymes are coloured dark green in the image. First, dihydroxyacetone phosphate (or glycerone phosphate) from glycolysis is used by the cytosolic enzyme glycerol-3-phosphate dehydrogenase [NAD(+)] to synthesize sn-glycerol 3-phosphate. Second, the mitochondrial outer membrane enzyme glycerol-3-phosphate acyltransferase esterifies an acyl-group to the sn-1 position of sn-glycerol 3-phosphate to form 1-acyl-sn-glycerol 3-phosphate (lysophosphatidic acid or LPA). Third, the enzyme 1-acyl-sn-glycerol-3-phosphate acyltransferase converts LPA into phosphatidic acid (PA or 1,2-diacyl-sn-glycerol 3-phosphate) by esterifying an acyl-group to the sn-2 position of the glycerol backbone. PA is then transferred to the inner mitochondrial membrane to continue cardiolipin synthesis. Fourth, magnesium-dependent phosphatidate cytidylyltransferase catalyzes the conversion of PA into CDP-diacylglycerol. Fifth, CDP-diacylglycerol--glycerol-3-phosphate 3-phosphatidyltransferase synthesizes phosphatidylglycerophosphate (PGP). Sixth, phosphatidylglycerophosphatase and protein-tyrosine phosphatase dephosphorylates PGP to form phosphatidylglycerol (PG). Last, cardiolipin synthase catalyzes the synthesis of cardiolipin by transferring a phosphatidyl group from a second CDP-diacylglycerol to PG. It requires a divalent metal cation cofactor.

Reactions among these elements
1. Dihydroxyacetone phosphate + NADH => Glycerol 3-phosphate + NAD; catalysed by Glycerol-3-phosphate dehydrogenase [NAD(+)], cytoplasmic (Gpd1)
2. Isopentadecanoyl-CoA + Glycerol 3-phosphate => Coenzyme A + LysoPA(i-15:0/0:0); catalysed by Glycerol-3-phosphate acyltransferase

Proteins
Glycerol-3-phosphate dehydrogenase [NAD(+)], cytoplasmic (Gpd1, P13707); Glycerol-3-phosphate dehydrogenase [NAD(+)], cytoplasmic (Gpd1, Q5DTS5); 1-Acyl-sn-glycerol-3-phosphate acyltransferase epsilon (Agpat5, Q9D1E8); 1-acyl-sn-glycerol-3-phosphate acyltransferase epsilon (Agpat5, Q8CGN6); Phosphatidate cytidylyltransferase 2 (Cds2, Q99L43); Phosphatidate cytidylyltransferase 2 (Cds2, Q6NSU1); CDP-diacylglycerol--glycerol-3-phosphate 3-phosphatidyltransferase, mitochondrial (Pgs1, Q8BHF7); CDP-diacylglycerol--glycerol-3-phosphate 3-phosphatidyltransferase, mitochondrial (Pgs1, Q8R4R7); Phosphatidylglycerophosphatase and protein-tyrosine phosphatase 1 (Ptpmt1, Q66GT5); Phosphatidylglycerophosphatase and protein-tyrosine phosphatase 1 (Ptpmt1, Q9D622); Glycerol-3-phosphate acyltransferase; Cardiolipin synthase

Genes in the diagram
Gpam, Crls1

Metabolites
CDP-DG(i-19:0/i-21:0); Coenzyme A; Cytidine monophosphate; Cytidine triphosphate; Dihydroxyacetone phosphate; Glycerol 3-phosphate; Hydrogen Ion; Isopentadecanoyl-CoA; LysoPA(i-15:0/0:0); NAD; NADH; PA(i-15:0/16:0); PG(16:0/16:0); Phosphate; Pyrophosphate; Water

References
PMID 3027100, PMID 3755721, PMID 3015943, PMID 1721057, PMID 16682971, PMID 16141072